883081.3 (emmamglass/ProbioticsAndWomensHealth): Reactions with no subsystem
Organism: Alloiococcus otitis ATCC 51267
91 reactions and 69 genes.
The model names genes by KEGG entries, such as rpe:RPE_1761. These are probably homologs, not this organism's own genes.

- Adenylylselenate + ATP <=> 3'-Phosphoadenylylselenate + ADP + H+ in the cytosol. ATP:adenylylsulfate 3'-phosphotransferase (EC 2.7.1.25), encoded by rpe:RPE_1761 or bsk:BCA52141_I1379 or fer:FNB15_04195 or ksc:CD178_02331.
- Selenomethionine + H2O + ATP <=> Se-Adenosylselenomethionine + Phosphate + PPi + H+ in the cytosol. Atp:L-Selenomethione S-Adenosyltransferase (EC 2.5.1.6), encoded by dpm:FNV33_03375.
- N-Acetylmuramoyl-Ala + H2O <=> N-Acetyl-D-muramoate + L-Alanine in the cytosol. N-Acetylmuramoyl-Ala amidohydrolase (EC 3.5.1.28), encoded by srq:SR187_6300 or pshi:SAMEA2665130_2741 or cno:NT01CX_2157 or ble:BleG1_2864 or marr:BKP56_08970 or ssr:SALIVB_1124 or bcy:Bcer98_3768 or marr:BKP56_11070 or oih:OB0220.
- 0.05 L-Histidine + 0.5 L-Isoleucine + 0.5 L-Leucine + 0.05 L-Tryptophan + 0.5 L-Valine + 0.5 L-Alanine + 0.25 L-Arginine + 0.5 L-Asparagine + 0.5 L-Aspartate + 0.05 L-Cysteine + 0.25 L-Glutamine + 0.5 L-Glutamate + 0.5 Glycine + 0.5 L-Lysine + 0.25 L-Methionine + 0.5 L-Phenylalanine + 0.25 L-Proline + 0.5 L-Serine + 0.5 L-Threonine + 0.25 L-Tyrosine + H2O + 20 ATP => Protein biosynthesis + 20 ADP + 20 Phosphate in the cytosol. Protein biosynthesis, no gene assigned.
- 0.4 Protein biosynthesis + 0.15 RNA transcription + 0.05 DNA replication + 0.05 Lipid + 0.2 Cell Wall polymer + 0.2 Cofactor Pool + 20 H2O + 20 ATP => Biomass + 20 ADP + 20 Phosphate in the cytosol. Biomass Reaction, no gene assigned.
- Pyruvate + Ornithine <=> L-Alanine + L-Glutamate5-semialdehyde in the cytosol. Ornithine Ketoacid Aminotransferase (EC 2.6.1.13), no gene assigned.
- Ornithine + p-hydroxyphenylpyruvate <=> L-Tyrosine + L-Glutamate5-semialdehyde in the cytosol. Ornithine Ketoacid Aminotransferase (EC 2.6.1.13), no gene assigned.
- Dihydrolipoamide + NAD <=> Lipoamide + NADH + H+ in the cytosol. Dihydrolipoamide Dehydrogenase (EC 1.8.1.4), encoded by dpm:FNV33_06515 or ssa:SSA_1137.
- Pyruvate + H+ + Lipoamide => CO2 + S-Acetyldihydrolipoamide in the cytosol. PYRUVATEDECARB-RXN (EC 1.2.4.1), encoded by dpm:FNV33_06525 or lba:Lebu_0541 or dpm:FNV33_06530.
- 3-Methyl-2-oxobutanoate + H+ + Lipoamide => S-(2-Methylpropionyl)-dihydrolipoamide + CO2 in the cytosol. 3-Methyl-2-Oxobutanoate:Lipoamide Oxidoreductase(Decarboxylating And Acceptor-2-Methylpropanoylating) (EC 1.2.4.4), encoded by rrd:RradSPS_2475.
- 2-Oxo-3-methylvalerate + H+ + Lipoamide <=> S-(2-Methylbutanoyl)-dihydrolipoamide + CO2 in the cytosol. 2-oxoisovalerate dehydrogenase, putative / 3-methyl-2-oxobutanoate dehydrogenase, putative / branched-chain alpha-keto acid dehydrogenase E1 alpha subunit, putative (EC 1.2.4.4), encoded by rrd:RradSPS_2475.
- H2O2 + Methanol => Formaldehyde + 2 H2O in the cytosol. Methanol Hydrogen Peroxide Oxidoreductase (EC 1.11.1.21, 1.11.1.6, 1.11.1.7), encoded by rsa:RSal33209_0845 or too:C7K38_09640.
- NADH + H+ + Oxidized glutathione <=> NAD + 2 GSH in the cytosol. glutathione-disulfide reductase (EC 1.8.1.7), encoded by dpm:FNV33_02620.
- UDP-glucose + H2O + NAD => UDPglucuronate + NADH + 4 H+ in the cytosol. Udp Glucose Nad 6 Oxidoreductase, encoded by dpm:FNV33_04265 or cls:CXIVA_25190.
- N-Acetyl-beta-D-galactosaminyl-(1->4)-beta-D- glucuronosylproteoglycan + UDPglucuronate <=> beta-D-Glucuronosyl-(1->3)-N-acetyl-beta-D-galactosaminyl-(1->4)- beta-D-glucuronosylproteoglycan + UDP in the cytosol. Alpha-D-Glucuronate:N-Acetyl-Beta-D-Galactosaminyl-(1->4)-Beta-D-Glucuronosyl-Proteoglycan 3-Beta-Glucuronosyltransferase (EC 2.4.1.226), encoded by this:HZT40_01845.
- dTDPglucose <=> dTDP-galactose in the cytosol. dTDPglucose 4-epimerase (EC 5.1.3.2), encoded by marr:BKP56_11650.
- H2O + Adenosine 3-5-bisphosphate => Phosphate + AMP in the cytosol. 3'(2'),5'-BISPHOSPHATE-NUCLEOTIDASE-RXN (EC 3.1.3.7), encoded by dpm:FNV33_05400 or dal:Dalk_2742 or kst:KSMBR1_2007 or ney:NCS13_1_1325 or fma:FMG_0765.
- 2-Propyn-1-al + H2O + NAD <=> Propynoate + NADH + 2 H+ in the cytosol. 2-Propyn-1-al:NAD+ oxidoreductase (EC 1.2.1.3), encoded by too:C7K38_09665.
- 3 Quinolinate + H+ + 5 PRPP => 13 CO + 6 PPi + 3 Nicotinate ribonucleotide in the cytosol. Nicotinate Nucleotide Pyrophosphate Phosphoribosyltransferase Carboxylating, encoded by fhw:RN87_02195.
- Cyanoglycoside + H2O <=> Cyanohydrin + D-Glucose in the cytosol. Cyanoglycoside glucohydrolase (EC 3.2.1.21), encoded by now:GBF35_11770.
- 2 GTP <=> cdiGMP + 2 PPi + 2 H+ in the cytosol. Pled (EC 2.7.7.65), encoded by pseg:D3H65_12040 or mev:Metev_1159 or kst:KSMBR1_1896 or des:DSOUD_1479 or mhaz:BHR79_03895 or msj:MSSAC_2753 or tjr:TherJR_1765 or wsu:WS0344.
- Monocarboxylic acid amide + H2O <=> Carboxylic acid + NH3 in the cytosol. Monocarboxylic acid amide amidohydrolase (EC 3.5.1.4), encoded by dpm:FNV33_01390 or vei:Veis_0353 or lagg:B0E33_10030.
- 2 S + Protein N6-(octanoyl)lysine + S-Adenosyl-L-methionine <=> 5'-Deoxyadenosine + Protein N6-(lipoyl)lysine + L-Methionine + H+ in the cytosol. Protein N6 Octanoyl Lysine Sulfur Sulfurtransferase, encoded by lpd:AYR62_00335.
- Purine + Ribose 1-phosphate => Nebularine + Phosphate in the cytosol. Purine-Nucleoside:Phosphate Ribosyltransferase (EC 2.4.2.1), encoded by dpm:FNV33_05160 or cml:BN424_2814.
- Vitamin K + NADH + H+ <=> Reduced Vitamin K + NAD in the cytosol. NADH:(quinone-acceptor) oxidoreductase (EC 1.6.5.2), encoded by bcz:BCE33L3128.
- NAD + 4-(Phosphonooxy)-threonine => NADH + CO2 + 3-Amino-2-oxopropyl phosphate in the cytosol. 4-(phosphonooxy)threonine:NAD oxidoreductase (EC 1.1.1.262), encoded by rhj:HZY79_12550.
- Se-Methylselenocysteine + (5-L-Glutamyl)-peptide <=> 5-L-Glutamyl-Se-methylselenocysteine + Peptide in the cytosol. (5-L-Glutamyl)-Peptide:Se-Methylselenocysteine 5-Glutamyltransferase (EC 2.3.2.2), encoded by bal:BACI_pCIXO200610.
- Leukotriene C4 + H2O <=> LTD4 + 2-Aminoglutaric acid in the cytosol. gamma-glutamyltranspeptidase family protein (EC 2.3.2.2), encoded by bal:BACI_pCIXO200610.
- 2-Aminoglutaric acid + H+ + L-3-Cyanoalanine => gamma-Glutamyl-3-aminopropiononitrile + H2O + CO2 in the cytosol. Gamma Glutamyl Beta Aminopropiononitrile Amidohydrolase, encoded by bal:BACI_pCIXO200610.
- 4a-Hydroxytetrahydrobiopterin <=> Dihydrobiopterin + H2O in the cytosol. 4a-hydroxytetrahydrobiopterin hydro-lyase (EC 4.2.1.96), encoded by kst:KSMBR1_1370.
- NADP + 6-O-phosphonato-alpha-D-glucopyranose <=> NADPH + H+ + 6-phospho-D-glucono-1-5-lactone in the cytosol. Glucose 6-Phosphate Dehydrogenase (G6P-A) (EC 1.1.1.49), encoded by dpm:FNV33_04750.
- 3 H2O + NADP + H2S <=> NADPH + 5 H+ + Sulfite in the cytosol. Hydrogen Sulfide Nadp Oxidoreductase, encoded by ocm:CBP12_08965 or rpc:RPC_0660.
- H2S2O3 + O-Acetyl-L-serine + trdrd <=> Acetate + H+ + Sulfite + L-Cysteine + trdox in the cytosol. O3-Acetyl-L-serine acetate-lyase (adding hydrogen sulfide) (EC 2.5.1.47, 2.5.1.49), encoded by asan:AWM72_07680 or apr:Apre_0281.
- APS + trdrd <=> AMP + H+ + Sulfite + trdox in the cytosol. Amp,Sulfite:Thioredoxin-Disulfide Oxidoreductase(Adenosine-5'-Phosphosulfate-Forming) (EC 1.8.4.10), no gene assigned.
- N-Acetyl-beta-D-glucosamine + ATP <=> 2-acetamido-2-deoxy-1-O-phosphonato-alpha-D-glucopyranose + ADP + H+ in the cytosol. ATP:N-acetyl-D-glucosamine 1-phosphotransferase (EC 2.7.1.162), encoded by sgn:SGRA_0649 or lagg:B0E33_08875.
- 2-Dehydro-D-galactonate + NADP <=> 2,5-diketo-D-gluconate + NADPH + H+ in the cytosol. 2-dehydro-L-idonate:NADP+ 5-oxidoreductase (EC 1.1.1.274), encoded by rdn:HMPREF0733_10085 or ldl:LBU_1547.
- N-Acyl-L-homoserine lactone + H2O <=> N-Acyl-L-homoserine + H+ in the cytosol. N-acyl-L-homoserine-lactone lactonohydrolase (EC 3.1.1.81), encoded by atf:Ach5_48250.
- H2O + 1,3-Bisphospho-D-glycerate => Phosphate + H+ + 3-Phosphoglycerate in the cytosol. Acylphosphatase (EC 3.6.1.7), encoded by dpm:FNV33_04770.
- D-Glucuronyl-N-acetyl-1,3-beta-D-galactosaminylproteoglycan + UDP-N-acetyl-D-galactosamine <=> N-Acetyl-beta-D-galactosaminyl-1,4-beta-D-glucuronyl-N-acetyl-1,3- beta-D-galactosaminylproteoglycan + UDP in the cytosol. Udp-N-Acetyl-D-Galactosamine:D-Glucuronyl-N-Acetyl-1,3-Beta-D-Galactosaminylproteoglycan Beta-1,4-N-Acetylgalactosaminyltransferase (EC 2.4.1.175), encoded by this:HZT40_01845.
- tRNA with a 3' cytidine + CTP <=> tRNA with a 3' CC + PPi + H+ in the cytosol. CTP:tRNA cytidylyltransferase (EC 2.7.7.72), encoded by dtn:DTL3_0025 or dpm:FNV33_03935.
- tRNA with a 3' CC + ATP <=> tRNA with a 3' CCA end + PPi + H+ in the cytosol. ATP:tRNA adenylyltransferase (EC 2.7.7.72), encoded by dtn:DTL3_0025 or dpm:FNV33_03935.
- 5beta-Cholestane-3alpha,7alpha,26-triol + NAD <=> NADH + H+ + 3alpha,7alpha-Dihydroxy-5beta-cholestan-26-al in the cytosol. rxn03282 (EC 1.1.1.1), encoded by thl:TEH_10190.
- 3alpha,7alpha-Dihydroxy-5beta-cholestan-26-al + H2O + NAD <=> 3alpha,7alpha-Dihydroxy-5beta-cholestanate + NADH + 2 H+ in the cytosol. 3alpha,7alpha-Dihydroxy-5beta-cholestan-26-al:NAD+ oxidoreductase (EC 1.2.1.3), encoded by too:C7K38_09665.
- 1,2-Diacyl-3-O-(alpha-D-glucopyranosyl)-sn-glycerol + UDP-glucose <=> Glcalpha1->2Glcalpha1->3acyl2Gro + UDP in the cytosol. Udp-Glucose:1,2-Diacyl-3-O-(Alpha-D-Glucopyranosyl)-Sn-Glycerol (1->2) Glucosyltransferase (EC 2.4.1.208), encoded by dpm:FNV33_08905.
- tRNA uridine + C15812 + ATP <=> tRNA containing s2U + C15811 + PPi + AMP in the cytosol. [enzyme]-S-sulfanylcysteine:tRNA-uridine sulfurtransferase(ATP-hydrolysing) (EC 2.8.1.4), encoded by dpm:FNV33_06025.
- 12 Reduced-ferredoxins + 40 H2O + 40 ATP + N2 <=> 12 Oxidized-ferredoxins + 40 ADP + 40 Phosphate + 2 NH3 + 26 H+ + 3 H2 in the cytosol. rxn41598_c (EC 1.18.6.2), no gene assigned.
- O2 + Phenylacetyl-CoA + H2 <=> 1,2-Dihydroxy-1,2-dihydrophenylacetyl-CoA in the cytosol. Phenylacetyl-CoA oxygenase/reductase, no gene assigned.
- 1,2-Dihydroxy-1,2-dihydrophenylacetyl-CoA + 2 H2O + CoA <=> Acetyl-CoA + H+ + (3S)-3-Hydroxyadipyl-CoA + H2 in the cytosol. 1,2-Dihydroxy-1,2-dihydrophenylacetyl-CoA Hydratase/Isomerase/Ketothiolase complex, no gene assigned.
- 0.005 Mn2+ + 0.005 Mg + 0.005 K+ + 0.005 BIOT + 0.005 PAN + 0.005 Pyridoxol + 0.005 Folate + 0.005 Nicotinamide + 0.005 ABEE + 0.005 Riboflavin + 0.005 Thiamin + 0.005 Co2+ + 0.005 Na+ + 0.005 Ca2+ + 0.005 Fe2+ + 0.005 Cl- + 0.005 Acetyl-CoA + 0.0005 CoA + 0.0005 FAD + 0.005 NAD + 0.005 NADH + 0.005 NADP + 0.005 NADPH + 0.005 ATP + 0.005 ADP + 0.5 Phosphate + 0.005 PPi + 0.005 GTP + 0.005 GDP => Cofactor Pool in the cytosol. Cofactor Pool, no gene assigned.
- 6 NADH + PPi + AMP + 7 Acetyl-CoA + 7 H+ + 6 FADH2 => 6 H2O + ATP + 6 NAD + 7 CoA + 6 FAD + Myristic acid in the cytosol. Fatty acid oxidation (tetradecanoate), no gene assigned.
- 2-tetradecanoyl-sn-glycerol 3-phosphate + H2O <=> Myristic acid + 2 H+ + Glycerol-3-phosphate in the cytosol. Lysophospholipase L2 (2-acylglycerophosphotidate, n-C14:0) (EC 3.1.1.5), no gene assigned.
- CDP-1,2-dihexadecanoylglycerol + Glycerol-3-phosphate <=> CMP + Phosphatidylglycerophosphate dihexadecanoyl in the cytosol. Phosphatidylglycerol synthase (n-C16:0) (EC 2.7.8.5), no gene assigned.
- 0.005 Phosphatidylglycerophosphate ditetradecanoyl + 0.005 Phosphatidylglycerophosphate dihexadecanoyl + 0.005 Phosphatidylglycerol dioctadecanoyl + 0.005 Diglucosyl-1,2 dipalmitoylglycerol + 0.005 Diglucosyl-1,2 dimyristoylglycerol + 0.005 Monoglucosyl-1,2 dimyristoylglycerol + 0.005 Monoglucosyl-1,2 dipalmitoylglycerol => Lipid in the cytosol. Lipid composition, no gene assigned.
- H2O + 2-hexadecanoyl-sn-glycerol 3-phosphate <=> 2 H+ + Glycerol-3-phosphate + Palmitate in the cytosol. Lysophospholipase L2 (2-acylglycerophosphotidate, n-C16:0) (EC 3.1.1.5), no gene assigned.
- CDP-1,2-ditetradecanoylglycerol + Glycerol-3-phosphate <=> CMP + Phosphatidylglycerophosphate ditetradecanoyl in the cytosol. Phosphatidylglycerol synthase (n-C14:0) (EC 2.7.8.5), no gene assigned.
- H2O + 1-octadecanoyl-sn-glycerol 3-phosphate <=> H+ + Glycerol-3-phosphate + ocdca in the cytosol. Lysophospholipase L1 (2-acylglycerophosphotidate, n-C18:0) (periplasm) (EC 3.1.1.5), no gene assigned.
- 1,2-dioctadecanoyl-sn-glycerol 3-phosphate + H2O <=> ocdca + 1-octadecanoyl-sn-glycerol 3-phosphate + 2 H+ in the cytosol. Phospholipase A2 (phosphatidate, n-C18:0) (periplasm) (EC 3.1.1.4), no gene assigned.
- 1,2-dihexadecanoyl-sn-glycerol 3-phosphate + H2O <=> 2-hexadecanoyl-sn-glycerol 3-phosphate + H+ + Palmitate in the cytosol. Phospholipase A1 (phosphatidate, n-C16:0) (periplasm) (EC 3.1.1.32), no gene assigned.
- H2O + 1,2-ditetradecanoyl-sn-glycerol 3-phosphate <=> H+ + Myristic acid + 2-tetradecanoyl-sn-glycerol 3-phosphate in the cytosol. Phospholipase A1 (phosphatidate, n-C14:0) (periplasm) (EC 3.1.1.32), no gene assigned.
- 7 NADH + PPi + AMP + 8 Acetyl-CoA + 8 H+ + 7 FADH2 => 7 H2O + ATP + 7 NAD + 8 CoA + 7 FAD + Palmitate in the cytosol. Fatty acid oxidation (n-C16:0), no gene assigned.
- 8 NADH + PPi + AMP + 9 Acetyl-CoA + 9 H+ + 8 FADH2 => 8 H2O + ATP + 8 NAD + 9 CoA + 8 FAD + ocdca in the cytosol. Fatty acid oxidation (octadecanoate), no gene assigned.
- 2-Methylbutyryl-CoA + FAD <=> FADH2 + Tiglyl-CoA in the cytosol. Branched-Chain Acyl-Coa Dehydrogenase (EC 1.3.99.12), no gene assigned.
- dGTP + Deoxycytidine <=> ADP + H+ + dCMP in the cytosol. Deoxycytidine kinase (EC 2.7.1.74), no gene assigned.
- 1,2-Diacyl-sn-glycerol dihexadecanoyl + UDP-glucose <=> Monoglucosyl-1,2 dipalmitoylglycerol + UDP in the cytosol. palmitoyl-UDP-glucosyltransferase (monoglucosyl), no gene assigned.
- UDP-glucose + Monoglucosyl-1,2 dipalmitoylglycerol <=> UDP + Diglucosyl-1,2 dipalmitoylglycerol in the cytosol. palmitoyl-UDP-glucosyltransferase (diglucosyl), no gene assigned.
- H+ + 4-Oxobutanoate + NADH-P-OR-NOP <=> 4-Hydroxybutanoate + NAD(P)+ in the cytosol. RXN-6903 (EC 1.2.1.-, 1.2.1.16), no gene assigned.
- 2 NO + NADH-P-OR-NOP + 2 O2 <=> 2 Nitrate + NAD(P)+ + H+ in the cytosol. Nitric Oxide,Nad(P)H:Oxygen Oxidoreductase (EC 1.14.12.17), no gene assigned.
- O2 + 2 H+ + ABEE + NADH-P-OR-NOP <=> H2O + CO2 + p-Aminophenol + NAD(P)+ in the cytosol. 4-Aminobenzoate Hydroxylase (EC 1.14.13.27), no gene assigned.
- 2-methylpropionaldehyde + H2O + NADP <=> NADPH + 2 H+ + Butyrate in the cytosol. Aldehyde Dehydrogenase [Nad(P)+] (EC 1.2.1.5), no gene assigned.
- H2O + FAD + 2-Oxoglutarate => CO2 + Succinate + FADH2 in the cytosol. AKO, no gene assigned.
- H2O + 5-Methyltetrahydrofolate => 4 H+ + 10-Formyltetrahydrofolate in the cytosol. Methenyltetrahydrofolate cyclohydrolase (EC 3.5.4.9), no gene assigned.
- H2O + UDP-N-acetylmuramoyl-L-alanyl-D-glutamyl-L-lysyl-D-alanyl-D-alanine <=> UDP-N-acetylmuramoyl-L-alanyl-D-glutamyl-L-lysyl-D-alanine + D-Alanine in the cytosol. Udp-N-Acetylmuramoyl-L-Alanyl-Gamma-D-Glutamyl-L-Lysyl-D-Alanyl-D-Alanine Carboxypeptidase (EC 3.4.17.8), no gene assigned.
- H2O + UDPMurAc(oyl-L-Ala-D-gamma-Glu-L-Lys-D-Ala-D-Ala) <=> D-Alanine + UDP-N-acetylmuramoyl-L-alanyl-D-glutamyl-L-lysyl-D-alanine in the cytosol. UDP-N-acetylmuramoyl-L-alanyl-gamma-D-glutamyl-L-lysyl-D-alanyl-D-alanine carboxypeptidase, no gene assigned.
- 1,2-Diacyl-sn-glycerol ditetradecanoyl + ATP <=> 1,2-ditetradecanoyl-sn-glycerol 3-phosphate + ADP in the cytosol. diacylglycerol kinase (n-C14:0) (EC 2.7.1.107), no gene assigned.
- CDP-1,2-ditetradecanoylglycerol + H2O <=> CMP + H+ + 1,2-ditetradecanoyl-sn-glycerol 3-phosphate in the cytosol. CDP-Diacylglycerol pyrophostatase (n-C14:0) (EC 3.6.1.26), no gene assigned.
- ATP + 1,2-Diacyl-sn-glycerol dihexadecanoyl <=> ADP + 1,2-dihexadecanoyl-sn-glycerol 3-phosphate in the cytosol. diacylglycerol kinase (n-C16:0) (EC 2.7.1.107), no gene assigned.
- CDP-1,2-dihexadecanoylglycerol + H2O <=> CMP + H+ + 1,2-dihexadecanoyl-sn-glycerol 3-phosphate in the cytosol. CDP-Diacylglycerol pyrophostatase (n-C16:0) (EC 3.6.1.26), no gene assigned.
- dATP + 0.5 dCTP + TTP + 0.5 dGTP + 4 ATP + H2O => DNA replication + 4 ADP + 4 Phosphate + PPi in the cytosol. DNA replication, no gene assigned.
- 2 K+ [extracellular] + H2O [extracellular] + ATP [cytosol] + 3 Na+ [extracellular] <=> ADP [cytosol] + Phosphate [cytosol] + H+ [cytosol] + 2 K+ [cytosol] + 3 Na+ [cytosol]. Sodium Pump (EC 3.6.3.9, 7.2.2.l), no gene assigned.
- Undecaprenyl-diphospho-N-acetylmuramoyl-(N-acetylglucosamine)-L-alanyl-gamma-D-glutamyl-L-lysyl-D-alanyl-D-alanine + Undecaprenyl-diphospho-N-acetylmuramoyl--N-acetylglucosamine-L-ala-D-glu-meso-2-6-diaminopimeloyl-D-ala-D-ala + 4 ATP + H2O => generic peptidoglycan (mass) + Bactoprenyl diphosphate + 0.5 D-Alanine + 4 ADP + 4 Phosphate in the cytosol. Peptidoglycan synthesis, no gene assigned.
- 0.05 Teichoic acid + 1.5 generic peptidoglycan (mass) => Cell Wall polymer in the cytosol. Gram positive cell wall biosynthesis, no gene assigned.
- 10 H+ + 5 2-C-methyl-D-erythritol2-4-cyclodiphosphate + 2 Reducedferredoxin <=> 5 H2O + 5 1-Hydroxy-2-methyl-2-butenyl 4-diphosphate + 2 Oxidizedferredoxin in the cytosol. E 4 Hydroxy 3 Methylbut 2 En 1 Yl Diphosphate Oxidized Ferredoxin Oxidoreductase Hydrating, no gene assigned.
- 0.5 CTP + 0.5 UTP + 2 ATP + 0.5 GTP + H2O => RNA transcription + 2 ADP + 2 Phosphate + PPi in the cytosol. RNA transcription, no gene assigned.
- ATP + NH3 + L-Aspartate => L-Asparagine + ADP + Phosphate + H+ in the cytosol. L-Aspartate:ammonia ligase (ADP-forming) (EC 6.3.1.4), no gene assigned.
- N-Acetyl-beta-D-mannosaminyl-1,4-N-acetyl-D- glucosaminyldiphosphoundecaprenol + CDPglycerol => CMP + Teichoic acid in the cytosol. Teichoic acid biosynthesis, no gene assigned.
- L-Valine + 3MOP <=> 3-Methyl-2-oxobutanoate + L-Isoleucine in the cytosol. Valine:(S)-3-methyl-2-oxopentanoate aminotransferase (EC 2.6.1.32), no gene assigned.
- UDP-glucose + 1,2-Diacyl-sn-glycerol ditetradecanoyl <=> UDP + Monoglucosyl-1,2 dimyristoylglycerol in the cytosol. myristoyl-UDP-glucosyltransferase (monoglucosyl), no gene assigned.
- UDP-glucose + Monoglucosyl-1,2 dimyristoylglycerol <=> UDP + Diglucosyl-1,2 dimyristoylglycerol in the cytosol. myristoyl-UDP-glucosyltransferase (diglucosyl), no gene assigned.
- 4 O2 + 2 L-Arginine + 4 H+ + 3 Reduced-flavodoxins <=> 4 H2O + 2 Citrulline + 2 NO + 3 Oxidized-flavodoxins in the cytosol. rxn40643_c (EC 1.14.14.47), no gene assigned.
- 2 Phosphatidylglycerol dioctadecanoyl <=> cardiolipin tetraoctadecanoyl + Glycerol in the cytosol. cardiolipin synthase (periplasmic, n-C18:0), no gene assigned.
- cardiolipin tetraoctadecanoyl + H2O <=> 1,2-dioctadecanoyl-sn-glycerol 3-phosphate + Phosphatidylglycerol dioctadecanoyl in the cytosol. cardiolipin hydrolase (periplasm, n-C18:0), no gene assigned.